Vitamin B12 metabolism in Ochrobactrum anthropi ATCC 49188
Subsystem of AGORA2 Ochrobactrum anthropi ATCC 49188, a genome-scale metabolic model of Ochrobactrum anthropi ATCC 49188, version 2.01. It holds 31 reactions and 28 genes.
Reactions are grouped by the subsystem they have in other AGORA2 strains.

reaction | equation | compartment | EC | gene rule | PMID
CBIAT: Cobinamide adenyltransferase | ATP + Cobinamide + proton ⇌ Adenosyl cobinamide + triphosphate(5-) | cytoplasm | 2.5.1.17 | g.1468.peg.1004 | -
ADCOBASr: adenosylcobinamide amidohydrolase | adenosyl-cobyric acid + 1-Aminopropan-2-ol ⇌ Adenosyl cobinamide + Water | cytoplasm | 3.5.1.90 | g.1468.peg.4413 | -
ADOCBIK: Adenosyl cobinamide kinase | Adenosyl cobinamide + ATP → Adenosyl cobinamide phosphate + ADP + proton | cytoplasm | 2.7.1.156 | g.1468.peg.1656 | -
ACBIPGT: Adenosyl cobinamide phosphate guanyltransferase | Adenosyl cobinamide phosphate + GTP + proton → Adenosine-GDP-cobinamide + Diphosphate | cytoplasm | 2.7.1.156 | 439375.7.1975_35.peg | -
ADOCBLS: Adenosylcobalamin 5-phosphate synthase | Adenosine-GDP-cobinamide + N1-(alpha-D-ribosyl)-5,6-dimethylbenzimidazole → Adenosylcobalamin + GMP + proton | cytoplasm | 3.1.3.73 | 439375.7.2491_37.peg | -
ADOCBIK2: Adenosyl cobinamide kinase (GTP) | Adenosyl cobinamide + GTP → Adenosyl cobinamide phosphate + GDP + proton | cytoplasm | 2.7.1.156 | g.1468.peg.1656 | -
CPC3MT: precorrin-3B C17-methyltransferase | S-Adenosyl-L-methionine + cobalt-precorrin 3 → S-Adenosyl-L-homocysteine + cobalt-precorrin 4 | cytoplasm | 2.1.1.131 | 439375.7.1996_9.peg | -
P1CM: S adenosyl L methionine precorrin 1 C methyltransferase | S-Adenosyl-L-methionine + Precorrin 1 ⇌ S-Adenosyl-L-homocysteine + dihydrosirohydrochlorin | cytoplasm | - | g.1468.peg.1563 or g.1468.peg.1415 | -
UPP3MT3: S adenosyl L methionine uroporphyrinogen III C methyltransferase | S-Adenosyl-L-methionine + Uroporphyrinogen III ⇌ S-Adenosyl-L-homocysteine + proton + Precorrin 1 | cytoplasm | - | g.1468.peg.1415 or g.1468.peg.1563 | -
PC20M: precorrin-2 C20-methyltransferase | S-Adenosyl-L-methionine + dihydrosirohydrochlorin → S-Adenosyl-L-homocysteine + proton + Precorrin 3 A | cytoplasm | 2.1.1.130 | 439375.7.1997.peg | -
SHCHD2: sirohydrochlorin dehydrogenase (NAD) | dihydrosirohydrochlorin + Nicotinamide adenine dinucleotide → proton + Nicotinamide adenine dinucleotide - reduced + sirohydrochlorin | cytoplasm | 1.3.1.76, 2.1.1.107 | 439375.7.1988_2.peg or 439375.7.199_1.peg or 439375.7.199_1.peg | -
SHCHF: sirohydrochlorin ferrochelatase | Fe2+ + sirohydrochlorin → 3 proton + Siroheme | cytoplasm | 2.1.1.107, 1.3.1.76, 4.99.1.4 | g.1468.peg.1415 | -
CPC5MT2: Precorrin-5 C1-methyltransferase, step 2 | S-Adenosyl-L-methionine + Cobalt-precorrin-5b → S-Adenosyl-L-homocysteine + cobalt-precorrin 6 | cytoplasm | - | 439375.7.1987.peg | -
CPC6R: precorrin-6A reductase | cobalt-precorrin 6 + proton + Nicotinamide adenine dinucleotide phosphate - reduced → cobalt-dihydro-precorrin 6 + Nicotinamide adenine dinucleotide phosphate | cytoplasm | 1.3.1.54 | 439375.7.1986_15.peg | -
CPC6MT: precorrin-6Y C5,15-methyltransferase (decarboxylating) | 2 S-Adenosyl-L-methionine + cobalt-dihydro-precorrin 6 → 2 S-Adenosyl-L-homocysteine + Carbon dioxide + cobalt-precorrin 8 + proton | cytoplasm | 2.1.1.132 | 439375.7.2000_21_17.peg | -
CPC8MM: precorrin-8X methylmutase | cobalt-precorrin 8 ⇌ Cobyrinate | cytoplasm | 5.4.1.2 | 439375.7.1998_24.peg | -
CYRDAS: Cob(II)yrinate a,c-diamide synthase (glutamine-hydrolysing) | 2 ATP + Cobyrinate + 2 L-glutamine + Water → 2 ADP + Cob(II)yrinate a,c diamide + 2 L-glutamate + proton + Diphosphate | cytoplasm | 6.3.1.- | 439375.7.1989_27.peg | -
CYRDAR: cob(II)yrinic acid a,c-diamide reductase | 2 Cob(II)yrinate a,c diamide + Nicotinamide adenine dinucleotide - reduced → 2 Cob(I)yrinate a,c diamide + proton + Nicotinamide adenine dinucleotide | cytoplasm | 1.16.8.1 | 439375.7.peg.1056 or 439375.7.peg.1978 | -
CYRDAAT: cob(I)yrinic acid a,c-diamide adenosyltransferase | ATP + Cob(I)yrinate a,c diamide + proton → Adenosyl cobyrinate diamide + triphosphate(5-) | cytoplasm | 2.5.1.17 | 439375.7.1056_31.peg or 439375.7.1978_31.peg | -
ADCYRS: adenosylcobyric acid synthase (glutamine-hydrolysing) | Adenosyl cobyrinate diamide + 4 ATP + 4 L-glutamine + 4 Water → adenosyl-cobyric acid + 4 ADP + 4 L-glutamate + 4 proton + 4 hydrogenphosphate | cytoplasm | 6.3.5.10 | 439375.7.1972.peg | -
ADCPS2: adenosylcobinamide-phosphate synthase | adenosyl-cobyric acid + D-1-Aminopropan-2-ol O-phosphate + ATP → Adenosyl cobinamide phosphate + ADP + proton + hydrogenphosphate | cytoplasm | 6.3.1.10 | 439375.7.1991.peg | -
CPPPGO2: Oxygen Independent coproporphyrinogen-III oxidase | 2 S-Adenosyl-L-methionine + Coproporphyrinogen III → 2 Carbon dioxide + 2 5-Deoxyadenosine + 2 L-methionine + Protoporphyrinogen IX | cytoplasm | 1.3.99.22 | g.1468.peg.1588 | -
PC17M: precorrin-3B C17-methyltransferase | S-Adenosyl-L-methionine + Precorrin 3B → S-Adenosyl-L-homocysteine + 3 proton + Precorrin 4 | cytoplasm | 2.1.1.131 | 439375.7.1996_9.peg | -
PC11M: precorrin-4 C11-methyltransferase | S-Adenosyl-L-methionine + Precorrin 4 → S-Adenosyl-L-homocysteine + proton + Precorrin 5 | cytoplasm | 2.1.1.133 | 439375.7.1985.peg | -
PC6AR: precorrin-6A reductase | proton + Nicotinamide adenine dinucleotide phosphate - reduced + Precorrin 6A → Nicotinamide adenine dinucleotide phosphate + Precorrin 6B | cytoplasm | 1.3.1.54 | 439375.7.1986_15.peg | -
PC6YM: precorrin-6Y C5,15-methyltransferase (decarboxylating) | 2 S-Adenosyl-L-methionine + Precorrin 6B → 2 S-Adenosyl-L-homocysteine + Carbon dioxide + 2 proton + Precorrin 8 | cytoplasm | 2.1.1.132 | 439375.7.2000_21_17.peg | -
PC8XM: precorrin-8X methylmutase | proton + Precorrin 8 → Hydrogenobyrinate | cytoplasm | 5.4.1.2 | 439375.7.1998_24.peg | -
R05224: Hydrogenobyrinate  <=> Hydrogenobyrinate a,c diamide | 2 ATP + 2 L-glutamine + Water + Hydrogenobyrinate → 2 ADP + 2 L-glutamate + proton + Hydrogenobyrinate a,c diamide + Diphosphate | cytoplasm | 6.3.5.9, 6.3.5.11 | 439375.7.1989_27.peg | -
COCHL: cobaltochelatase | ATP + Co2+ + Water + Hydrogenobyrinate a,c diamide → ADP + Cob(II)yrinate a,c diamide + 3 proton + hydrogenphosphate | cytoplasm | 6.6.1.2 | 439375.7.1976_49.peg or 439375.7.958_44.peg or 439375.7.959_45.peg | -
RZ5PP: alpha-ribazole 5-phosphate phosphatase | N1-(5-Phospho-alpha-D-ribosyl)-5,6-dimethylbenzimidazole + Water → hydrogenphosphate + N1-(alpha-D-ribosyl)-5,6-dimethylbenzimidazole | cytoplasm | 3.1.3.- | - | -
THRPD: threonine-phosphate decarboxylase | proton + L-Threonine O-3-phosphate → D-1-Aminopropan-2-ol O-phosphate + Carbon dioxide | cytoplasm | 4.1.1.81 | 439375.7.1990.peg | -